A KEGG organism pathway
Organism: Neisseria meningitidis 8013 (serogroup C) (Prokaryotes > Bacteria > Betaproteobacteria > Neisseria)
The steps and any description are KEGG's general ones. This genome's genes are matched to them by orthology.

[Genes]
- NMV_2305: putative 5-formyltetrahydrofolate cyclo-ligase (methenyl-THF synthetase) [K01934; EC 6.3.3.2]
- folA (NMV_0342): dihydrofolate reductase [K00287; EC 1.5.1.3]
- glyA (NMV_1343): serine hydroxymethyltransferase (serine methylase; SHMT) [K00600; EC 2.1.2.1]
- thyA (NMV_0663): thymidylate synthase (TS; TSase) [K00560; EC 2.1.1.45]

This pathway is Folate transport and metabolism - Neisseria meningitidis 8013 (serogroup C).
KEGG pathway nmt04981
Class: Organismal Systems > Digestive system
